Lipopolysaccharide biosynthesis in Citrobacter sp L17
Subsystem of AGORA2 Citrobacter sp L17, a genome-scale metabolic model of Citrobacter sp L17, version 2.01. It holds 30 reactions and 21 genes.

- D-Arabinose 5-phosphate + H2O + Phosphoenolpyruvate <-> 3-Deoxy-D-manno-octulosonate 8-phosphate + phosphate in the cytosol. 3-deoxy-D-manno-octulosonic-acid 8-phosphate synthease, reversible (EC 2.5.1.55), encoded by B397_RS17105.
- H2O + 3-Deoxy-D-manno-octulosonate 8-phosphate -> 3-Deoxy-D-manno-2-octulosonate + phosphate in the cytosol. 3-deoxy-manno-octulosonate-8-phosphatase (EC 3.1.3.45), encoded by B397_RS03360.
- CTP + 3-Deoxy-D-manno-2-octulosonate -> CMP-3-deoxy-D-manno-octulosonate + Diphosphate in the cytosol. 3-deoxy-manno-octulosonate cytidylyltransferase (EC 2.7.7.38), encoded by B397_RS22240.
- CMP-3-deoxy-D-manno-octulosonate + KDO-lipid IV(A) <-> CMP + H+ + KDO(2)-lipid IV(A) in the cytosol. 3-deoxy-D-manno-octulosonic acid transferase (EC 2.4.99.13), no gene assigned.
- Dodecanoyl-ACP (n-C12:0ACP) + KDO(2)-lipid IV(A) -> acyl carrier protein + KDO(2)-lipid IV(A) with laurate in the cytosol. Endotoxin Synthesis (lauroyl transferase) (EC 2.3.1.-), encoded by B397_RS08445 or B397_RS02620 or B397_RS22805.
- KDO(2)-lipid IV(A) with laurate + Myristoyl-ACP (n-C14:0ACP) -> acyl carrier protein + KDO(2)-lipid (A) in the cytosol. Endotoxin Synthesis (myristoyl transferase) (EC 2.3.1.-), no gene assigned.
- ADP-L-glycero-D-manno-heptose + KDO(2)-lipid (A) -> ADP + H+ + heptosyl-kdo2-lipidA in the cytosol. heptosyltransferase I (LPS core synthesis) (EC 2.4.1.-), encoded by B397_RS05845.
- ADP-L-glycero-D-manno-heptose + heptosyl-kdo2-lipidA -> ADP + H+ + heptosyl-heptosyl-kdo2-lipidA in the cytosol. heptosyltransferase II (LPS core synthesis) (EC 2.4.1.-), encoded by B397_RS05840.
- ATP + heptosyl-heptosyl-kdo2-lipidA -> ADP + H+ + phospho-heptosyl-heptosyl-kdo2-lipidA in the cytosol. LPS heptose kinase I (LPS core synthesis) (EC 2.7.1.166), encoded by B397_RS05875.
- ADP-L-glycero-D-manno-heptose + phospho-heptosyl-heptosyl-kdo2-lipidA -> ADP + H+ + heptosyl-phospho-heptosyl-heptosyl-kdo2-lipidA in the cytosol. heptosyltransferase III (LPS core synthesis) (EC 2.4.1.-), encoded by B397_RS05885.
- ATP + heptosyl-phospho-heptosyl-heptosyl-kdo2-lipidA -> ADP + H+ + phospho-heptosyl-phospho-heptosyl-heptosyl-kdo2-lipidA in the cytosol. LPS heptose kinase II (LPS core synthesis) (EC 2.7.1.167), no gene assigned.
- CMP-3-deoxy-D-manno-octulosonate + phospho-heptosyl-phospho-heptosyl-heptosyl-kdo2-lipidA -> CMP + H+ + kdo-phospho-heptosyl-phospho-heptosyl-heptosyl-kdo2-lipidA in the cytosol. 3-deoxy-D-manno-octulosonic acid transferase III (LPS core biosynthesis) (EC 2.4.99.12), encoded by B397_RS23435.
- dTDP-L-rhamnose + kdo-phospho-heptosyl-phospho-heptosyl-heptosyl-kdo2-lipidA -> dTDP + H+ + inner core oligosaccharide lipid A (E coli) in the cytosol. rhamnosyltransferase I (LPS core biosynthesis) (EC 2.4.1.-), no gene assigned.
- inner core oligosaccharide lipid A (E coli) + UDPglucose -> glucosyl-inner core oligosaccharide lipid A + H+ + UDP in the cytosol. glucosyltransferase I (LPS core synthesis) (EC 2.4.1.-), encoded by B397_RS05880.
- glucosyl-inner core oligosaccharide lipid A + UDPglucose -> galactosyl-glucosyl-inner core oligosaccharide lipid A + H+ + UDP in the cytosol. galactosyltransferase I (LPS core synthesis) (EC 2.4.1.-), encoded by B397_RS05870.
- galactosyl-glucosyl-inner core oligosaccharide lipid A + UDPglucose -> glucosyl-galactosyl-glucosyl-inner core oligosaccharide lipid A + H+ + UDP in the cytosol. glucosyltransferase II (LPS core synthesis) (EC 2.4.1.-), no gene assigned.
- glucosyl-galactosyl-glucosyl-inner core oligosaccharide lipid A + UDPglucose -> glucosyl-glucosyl-galactosyl-glucosyl-inner core oligosaccharide lipid A + H+ + UDP in the cytosol. glucosyltransferase III (LPS core synthesis) (EC 2.4.1.-), encoded by B397_RS05860.
- ADP-L-glycero-D-manno-heptose + glucosyl-glucosyl-galactosyl-glucosyl-inner core oligosaccharide lipid A -> ADP + core oligosaccharide lipid A + H+ in the cytosol. heptosyltransferase IV (LPS core synthesis) (EC 2.4.1.56), no gene assigned.
- CMP-3-deoxy-D-manno-octulosonate + 2,3,23-Tetrakis(beta-hydroxymyristoyl)-D-glucosaminyl-1,6-beta-D-glucosamine 1,4-bisphosphate -> CMP + H+ + KDO-lipid IV(A) in the cytosol. 3-deoxy-D-manno-octulosonic acid transferase (EC 2.4.99.12), no gene assigned.
- Sedoheptulose 7-phosphate <-> D-Glycero-D-manno-heptose 7-phosphate in the cytosol. sedoheptulose 7-phosphate isomerase (reversible) (EC 5.3.1.-), no gene assigned.
- ATP + D-Glycero-D-manno-heptose 7-phosphate -> ADP + D-Glycero-D-manno-heptose 1,7-bisphosphate + H+ in the cytosol. D-glycero-D-manno-heptose 7-phosphate kinase (EC 2.7.1.167, 2.7.7.70), no gene assigned.
- D-Glycero-D-manno-heptose 1,7-bisphosphate + H2O -> D-Glycero-D-manno-heptose 1-phosphate + phosphate in the cytosol. D-glycero-D-manno-heptose 1,7-bisphosphate phosphatase (EC 3.1.3.82, 3.1.3.83), encoded by B397_RS19995.
- ATP + D-Glycero-D-manno-heptose 1-phosphate + H+ -> ADP-D-glycero-D-manno-heptose + Diphosphate in the cytosol. D-glycero-D-manno-hepose 1-phosphate adenyltransferase (EC 2.7.1.167, 2.7.7.70), no gene assigned.
- ADP-D-glycero-D-manno-heptose -> ADP-L-glycero-D-manno-heptose in the cytosol. ADP-D-glycero-D-manno-heptose epimerase (EC 5.1.3.20), encoded by B397_RS05835.
- dTDP-4-dehydro-6-deoxy-L-mannose(2-) + H+ + NADPH <-> dTDP-L-rhamnose + NADP+ in the cytosol. dTDP-4-dehydrorhamnose reductase, reversible (EC 1.1.1.133), no gene assigned.
- H2O + UDP-3-O-(3-hydroxytetradecanoyl)-N-acetylglucosamine -> Acetate + UDP-3-O-(3-hydroxytetradecanoyl)-D-glucosamine in the cytosol. UDP-3-O-acetylglucosamine deacetylase (EC 3.5.1.108), encoded by B397_RS19505.
- (R)-3-Hydroxytetradecanoyl-[acyl-carrier protein] + UDP-3-O-(3-hydroxytetradecanoyl)-D-glucosamine -> acyl carrier protein + H+ + UDP-2,3-bis(3-hydroxytetradecanoyl)glucosamine in the cytosol. UDP-3-O-(3-hydroxymyristoyl)glucosamine acyltransferase (EC 2.3.1.191), encoded by B397_RS19890.
- 2,3-Bis(3-hydroxytetradecanoyl)-beta-D-glucosaminyl 1-phosphate + UDP-2,3-bis(3-hydroxytetradecanoyl)glucosamine -> H+ + Lipid A Disaccharide + UDP in the cytosol. Lipid A disaccaride synthase (EC 2.4.1.182), encoded by B397_RS19905.
- ATP + Lipid A Disaccharide -> ADP + H+ + 2,3,23-Tetrakis(beta-hydroxymyristoyl)-D-glucosaminyl-1,6-beta-D-glucosamine 1,4-bisphosphate in the cytosol. Tetraacyldisaccharide 4kinase (EC 2.7.1.130), encoded by B397_RS22225.
- H2O + UDP-2,3-bis(3-hydroxytetradecanoyl)glucosamine -> 2 H+ + 2,3-Bis(3-hydroxytetradecanoyl)-beta-D-glucosaminyl 1-phosphate + UMP in the cytosol. UDP-sugar hydrolase (EC 3.6.1.45), encoded by B397_RS12055.

Genes: B397_RS05835, B397_RS08445, B397_RS02620, B397_RS22805, B397_RS05870, B397_RS05880, B397_RS05860, B397_RS19995, B397_RS05875, B397_RS05845, B397_RS05840, B397_RS05885, B397_RS22240, B397_RS03360, B397_RS17105, B397_RS19905, B397_RS23435, B397_RS22225, B397_RS19890, B397_RS19505, B397_RS12055